Cardiolipin Biosynthesis CL(10:0/17:0/17:0/i-21:0) (SMP0178398)

Organism: Homo sapiens
Category: Metabolic

Summary:
Cardiolipin (CL) is an important component of the inner mitochondrial membrane where it constitutes about 20% of the total lipid composition. It is essential for the optimal function of numerous enzymes that are involved in mitochondrial energy metabolism (Wikipedia). Cardiolipin biosynthesis occurs mainly in the mitochondria, but there also exists an alternative synthesis route for CDP-diacylglycerol that takes place in the endoplasmic reticulum. This second route may supplement this pathway. All membrane-localized enzymes are coloured dark green in the image. First, dihydroxyacetone phosphate (or glycerone phosphate) from glycolysis is used by the cytosolic enzyme glycerol-3-phosphate dehydrogenase [NAD(+)] to synthesize sn-glycerol 3-phosphate. Second, the mitochondrial outer membrane enzyme glycerol-3-phosphate acyltransferase esterifies an acyl-group to the sn-1 position of sn-glycerol 3-phosphate to form 1-acyl-sn-glycerol 3-phosphate (lysophosphatidic acid or LPA). Third, the enzyme 1-acyl-sn-glycerol-3-phosphate acyltransferase converts LPA into phosphatidic acid (PA or 1,2-diacyl-sn-glycerol 3-phosphate) by esterifying an acyl-group to the sn-2 position of the glycerol backbone. PA is then transferred to the inner mitochondrial membrane to continue cardiolipin synthesis. Fourth, magnesium-dependent phosphatidate cytidylyltransferase catalyzes the conversion of PA into CDP-diacylglycerol. Fifth, CDP-diacylglycerol--glycerol-3-phosphate 3-phosphatidyltransferase synthesizes phosphatidylglycerophosphate (PGP). Sixth, phosphatidylglycerophosphatase and protein-tyrosine phosphatase dephosphorylates PGP to form phosphatidylglycerol (PG). Last, cardiolipin synthase catalyzes the synthesis of cardiolipin by transferring a phosphatidyl group from a second CDP-diacylglycerol to PG. It requires a divalent metal cation cofactor.

References:
PMID 16678169, PMID 21173190, PMID 22409430, PMID 16460752, PMID 24549054, PMID 7772607, PMID 14702039, PMID 17974005